beta-Alanine metabolism in an organism or community that the file does not name
Subsystem of iCS1224 (zoey-rw/soil_microbe_GEMs), a genome-scale metabolic model of an organism or community that the file does not name. It holds 4 reactions and 5 genes.
The model file names no subsystems; reactions are grouped by the subsystem or pathway that their identifiers have in BiGG, VMH, KEGG or MetaCyc, so a group may be only a fragment of its pathway.

1. L-Alanine:3-oxopropanoate aminotransferase (rxn00656), EC 2.6.1.18
   L-Alanine + 3-Oxopropanoate ⇌ Pyruvate + beta-Alanine  (cytosol_0)
   Genes: RL_RS18215 or RL_RS35010

2. (R)-Pantoate:beta-alanine ligase (AMP-forming) (rxn01791), EC 6.3.2.1
   ATP + beta-Alanine + Pantoate → PPi + AMP + H+ + PAN  (cytosol_0)
   Genes: RL_RS34725

3. methylmalonate-semialdehyde dehydrogenase (rxn00501), EC 1.2.1.18
   NAD + CoA + 3-Oxopropanoate → NADH + CO2 + Acetyl-CoA  (cytosol_0)
   Genes: RL_RS04070

4. malonyl-CoA decarboxylase (rxn00174), EC 4.1.1.9
   H+ + Malonyl-CoA → CO2 + Acetyl-CoA  (cytosol_0)
   Genes: RL_RS05150